Reactions with no subsystem in Saccharomyces cerevisiae S288C (part 102 of 121)
Subsystem of modelSCE_Hemoglobin (edkerk/pcSecYeastSpecies), a genome-scale metabolic model of Saccharomyces cerevisiae S288C. It holds 21256 reactions and 874 genes.

19027. r_YOR209C_peptide_translation
   1722 H2O + 861 ATP + 861 GTP + 25 Ala-tRNA(Ala) + 14 Arg-tRNA(Arg) + 26 Asn-tRNA(Asn) + 24 Asp-tRNA(Asp) + 2 Cys-tRNA(Cys) + 10 Gln-tRNA(Gln) + 32 Glu-tRNA(Glu) + 24 Gly-tRNA(Gly) + 11 His-tRNA(His) + 30 Ile-tRNA(Ile) + 36 Leu-tRNA(Leu) + 39 Lys-tRNA(Lys) + 10 Met-tRNA(Met) + 20 Phe-tRNA(Phe) + 16 Pro-tRNA(Pro) + 34 Ser-tRNA(Ser) + 27 Thr-tRNA(Thr) + 7 Trp-tRNA(Trp) + 22 Tyr-tRNA(Tyr) + 21 Val-tRNA(Val) -> 1722 H+ + 1722 phosphate + 861 ADP + 861 GDP + 25 tRNA(Ala) + 14 tRNA(Arg) + 26 tRNA(Asn) + 24 tRNA(Asp) + 2 tRNA(Cys) + 10 tRNA(Gln) + 32 tRNA(Glu) + 24 tRNA(Gly) + 11 tRNA(His) + 30 tRNA(Ile) + 36 tRNA(Leu) + 39 tRNA(Lys) + 10 tRNA(Met) + 20 tRNA(Phe) + 16 tRNA(Pro) + 34 tRNA(Ser) + 27 tRNA(Thr) + 7 tRNA(Trp) + 22 tRNA(Tyr) + 21 tRNA(Val) + YOR209C_peptide  (cytoplasm)

19028. r_YOR221C_peptide_translation
   1446 H2O + 723 ATP + 723 GTP + 15 Ala-tRNA(Ala) + 14 Arg-tRNA(Arg) + 32 Asn-tRNA(Asn) + 20 Asp-tRNA(Asp) + 8 Cys-tRNA(Cys) + 17 Gln-tRNA(Gln) + 16 Glu-tRNA(Glu) + 12 Gly-tRNA(Gly) + 8 His-tRNA(His) + 28 Ile-tRNA(Ile) + 41 Leu-tRNA(Leu) + 20 Lys-tRNA(Lys) + 7 Met-tRNA(Met) + 13 Phe-tRNA(Phe) + 19 Pro-tRNA(Pro) + 35 Ser-tRNA(Ser) + 23 Thr-tRNA(Thr) + 2 Trp-tRNA(Trp) + 14 Tyr-tRNA(Tyr) + 17 Val-tRNA(Val) -> 1446 H+ + 1446 phosphate + 723 ADP + 723 GDP + 15 tRNA(Ala) + 14 tRNA(Arg) + 32 tRNA(Asn) + 20 tRNA(Asp) + 8 tRNA(Cys) + 17 tRNA(Gln) + 16 tRNA(Glu) + 12 tRNA(Gly) + 8 tRNA(His) + 28 tRNA(Ile) + 41 tRNA(Leu) + 20 tRNA(Lys) + 7 tRNA(Met) + 13 tRNA(Phe) + 19 tRNA(Pro) + 35 tRNA(Ser) + 23 tRNA(Thr) + 2 tRNA(Trp) + 14 tRNA(Tyr) + 17 tRNA(Val) + YOR221C_peptide  (cytoplasm)

19029. r_YOR222W_peptide_translation
   1234 H2O + 617 ATP + 617 GTP + 23 Ala-tRNA(Ala) + 14 Arg-tRNA(Arg) + 14 Asn-tRNA(Asn) + 10 Asp-tRNA(Asp) + 5 Cys-tRNA(Cys) + 10 Gln-tRNA(Gln) + 12 Glu-tRNA(Glu) + 26 Gly-tRNA(Gly) + His-tRNA(His) + 20 Ile-tRNA(Ile) + 23 Leu-tRNA(Leu) + 27 Lys-tRNA(Lys) + 15 Met-tRNA(Met) + 15 Phe-tRNA(Phe) + 13 Pro-tRNA(Pro) + 20 Ser-tRNA(Ser) + 18 Thr-tRNA(Thr) + 3 Trp-tRNA(Trp) + 13 Tyr-tRNA(Tyr) + 26 Val-tRNA(Val) -> 1234 H+ + 1234 phosphate + 617 ADP + 617 GDP + 23 tRNA(Ala) + 14 tRNA(Arg) + 14 tRNA(Asn) + 10 tRNA(Asp) + 5 tRNA(Cys) + 10 tRNA(Gln) + 12 tRNA(Glu) + 26 tRNA(Gly) + tRNA(His) + 20 tRNA(Ile) + 23 tRNA(Leu) + 27 tRNA(Lys) + 15 tRNA(Met) + 15 tRNA(Phe) + 13 tRNA(Pro) + 20 tRNA(Ser) + 18 tRNA(Thr) + 3 tRNA(Trp) + 13 tRNA(Tyr) + 26 tRNA(Val) + YOR222W_peptide  (cytoplasm)

19030. r_YOR226C_peptide_translation
   630 H2O + 315 ATP + 315 GTP + 16 Ala-tRNA(Ala) + 6 Arg-tRNA(Arg) + 8 Asn-tRNA(Asn) + 7 Asp-tRNA(Asp) + 3 Cys-tRNA(Cys) + 2 Gln-tRNA(Gln) + 6 Glu-tRNA(Glu) + 10 Gly-tRNA(Gly) + 6 His-tRNA(His) + 12 Ile-tRNA(Ile) + 12 Leu-tRNA(Leu) + 16 Lys-tRNA(Lys) + 6 Met-tRNA(Met) + 4 Phe-tRNA(Phe) + 8 Pro-tRNA(Pro) + 12 Ser-tRNA(Ser) + 8 Thr-tRNA(Thr) + 4 Tyr-tRNA(Tyr) + 11 Val-tRNA(Val) -> 630 H+ + 630 phosphate + 315 ADP + 315 GDP + 16 tRNA(Ala) + 6 tRNA(Arg) + 8 tRNA(Asn) + 7 tRNA(Asp) + 3 tRNA(Cys) + 2 tRNA(Gln) + 6 tRNA(Glu) + 10 tRNA(Gly) + 6 tRNA(His) + 12 tRNA(Ile) + 12 tRNA(Leu) + 16 tRNA(Lys) + 6 tRNA(Met) + 4 tRNA(Phe) + 8 tRNA(Pro) + 12 tRNA(Ser) + 8 tRNA(Thr) + 4 tRNA(Tyr) + 11 tRNA(Val) + YOR226C_peptide  (cytoplasm)

19031. r_YOR236W_peptide_translation
   850 H2O + 425 ATP + 425 GTP + 9 Ala-tRNA(Ala) + 11 Arg-tRNA(Arg) + 11 Asn-tRNA(Asn) + 11 Asp-tRNA(Asp) + 3 Cys-tRNA(Cys) + 7 Gln-tRNA(Gln) + 17 Glu-tRNA(Glu) + 12 Gly-tRNA(Gly) + 3 His-tRNA(His) + 16 Ile-tRNA(Ile) + 18 Leu-tRNA(Leu) + 18 Lys-tRNA(Lys) + 8 Met-tRNA(Met) + 12 Phe-tRNA(Phe) + 15 Pro-tRNA(Pro) + 13 Ser-tRNA(Ser) + 9 Thr-tRNA(Thr) + 3 Trp-tRNA(Trp) + 6 Tyr-tRNA(Tyr) + 10 Val-tRNA(Val) -> 850 H+ + 850 phosphate + 425 ADP + 425 GDP + 9 tRNA(Ala) + 11 tRNA(Arg) + 11 tRNA(Asn) + 11 tRNA(Asp) + 3 tRNA(Cys) + 7 tRNA(Gln) + 17 tRNA(Glu) + 12 tRNA(Gly) + 3 tRNA(His) + 16 tRNA(Ile) + 18 tRNA(Leu) + 18 tRNA(Lys) + 8 tRNA(Met) + 12 tRNA(Phe) + 15 tRNA(Pro) + 13 tRNA(Ser) + 9 tRNA(Thr) + 3 tRNA(Trp) + 6 tRNA(Tyr) + 10 tRNA(Val) + YOR236W_peptide  (cytoplasm)

19032. r_YOR241W_peptide_translation
   2198 H2O + 1099 ATP + 1099 GTP + 28 Ala-tRNA(Ala) + 24 Arg-tRNA(Arg) + 31 Asn-tRNA(Asn) + 26 Asp-tRNA(Asp) + 5 Cys-tRNA(Cys) + 15 Gln-tRNA(Gln) + 37 Glu-tRNA(Glu) + 32 Gly-tRNA(Gly) + 13 His-tRNA(His) + 42 Ile-tRNA(Ile) + 51 Leu-tRNA(Leu) + 47 Lys-tRNA(Lys) + 14 Met-tRNA(Met) + 28 Phe-tRNA(Phe) + 18 Pro-tRNA(Pro) + 43 Ser-tRNA(Ser) + 39 Thr-tRNA(Thr) + 9 Trp-tRNA(Trp) + 14 Tyr-tRNA(Tyr) + 33 Val-tRNA(Val) -> 2198 H+ + 2198 phosphate + 1099 ADP + 1099 GDP + 28 tRNA(Ala) + 24 tRNA(Arg) + 31 tRNA(Asn) + 26 tRNA(Asp) + 5 tRNA(Cys) + 15 tRNA(Gln) + 37 tRNA(Glu) + 32 tRNA(Gly) + 13 tRNA(His) + 42 tRNA(Ile) + 51 tRNA(Leu) + 47 tRNA(Lys) + 14 tRNA(Met) + 28 tRNA(Phe) + 18 tRNA(Pro) + 43 tRNA(Ser) + 39 tRNA(Thr) + 9 tRNA(Trp) + 14 tRNA(Tyr) + 33 tRNA(Val) + YOR241W_peptide  (cytoplasm)

19033. r_YOR245C_peptide_translation
   1678 H2O + 839 ATP + 839 GTP + 21 Ala-tRNA(Ala) + 24 Arg-tRNA(Arg) + 24 Asn-tRNA(Asn) + 13 Asp-tRNA(Asp) + 7 Cys-tRNA(Cys) + 9 Gln-tRNA(Gln) + 19 Glu-tRNA(Glu) + 26 Gly-tRNA(Gly) + 7 His-tRNA(His) + 32 Ile-tRNA(Ile) + 43 Leu-tRNA(Leu) + 29 Lys-tRNA(Lys) + 5 Met-tRNA(Met) + 28 Phe-tRNA(Phe) + 24 Pro-tRNA(Pro) + 30 Ser-tRNA(Ser) + 27 Thr-tRNA(Thr) + 6 Trp-tRNA(Trp) + 21 Tyr-tRNA(Tyr) + 24 Val-tRNA(Val) -> 1678 H+ + 1678 phosphate + 839 ADP + 839 GDP + 21 tRNA(Ala) + 24 tRNA(Arg) + 24 tRNA(Asn) + 13 tRNA(Asp) + 7 tRNA(Cys) + 9 tRNA(Gln) + 19 tRNA(Glu) + 26 tRNA(Gly) + 7 tRNA(His) + 32 tRNA(Ile) + 43 tRNA(Leu) + 29 tRNA(Lys) + 5 tRNA(Met) + 28 tRNA(Phe) + 24 tRNA(Pro) + 30 tRNA(Ser) + 27 tRNA(Thr) + 6 tRNA(Trp) + 21 tRNA(Tyr) + 24 tRNA(Val) + YOR245C_peptide  (cytoplasm)

19034. r_YOR251C_peptide_translation
   1222 H2O + 611 ATP + 611 GTP + 18 Ala-tRNA(Ala) + 10 Arg-tRNA(Arg) + 10 Asn-tRNA(Asn) + 22 Asp-tRNA(Asp) + 4 Cys-tRNA(Cys) + 5 Gln-tRNA(Gln) + 19 Glu-tRNA(Glu) + 17 Gly-tRNA(Gly) + 7 His-tRNA(His) + 15 Ile-tRNA(Ile) + 25 Leu-tRNA(Leu) + 25 Lys-tRNA(Lys) + 6 Met-tRNA(Met) + 17 Phe-tRNA(Phe) + 26 Pro-tRNA(Pro) + 26 Ser-tRNA(Ser) + 14 Thr-tRNA(Thr) + 6 Trp-tRNA(Trp) + 12 Tyr-tRNA(Tyr) + 21 Val-tRNA(Val) -> 1222 H+ + 1222 phosphate + 611 ADP + 611 GDP + 18 tRNA(Ala) + 10 tRNA(Arg) + 10 tRNA(Asn) + 22 tRNA(Asp) + 4 tRNA(Cys) + 5 tRNA(Gln) + 19 tRNA(Glu) + 17 tRNA(Gly) + 7 tRNA(His) + 15 tRNA(Ile) + 25 tRNA(Leu) + 25 tRNA(Lys) + 6 tRNA(Met) + 17 tRNA(Phe) + 26 tRNA(Pro) + 26 tRNA(Ser) + 14 tRNA(Thr) + 6 tRNA(Trp) + 12 tRNA(Tyr) + 21 tRNA(Val) + YOR251C_peptide  (cytoplasm)

19035. r_YOR270C_peptide_translation
   3366 H2O + 1683 ATP + 1683 GTP + 62 Ala-tRNA(Ala) + 31 Arg-tRNA(Arg) + 32 Asn-tRNA(Asn) + 50 Asp-tRNA(Asp) + 7 Cys-tRNA(Cys) + 28 Gln-tRNA(Gln) + 53 Glu-tRNA(Glu) + 50 Gly-tRNA(Gly) + 21 His-tRNA(His) + 61 Ile-tRNA(Ile) + 87 Leu-tRNA(Leu) + 45 Lys-tRNA(Lys) + 33 Met-tRNA(Met) + 53 Phe-tRNA(Phe) + 23 Pro-tRNA(Pro) + 61 Ser-tRNA(Ser) + 45 Thr-tRNA(Thr) + 15 Trp-tRNA(Trp) + 35 Tyr-tRNA(Tyr) + 49 Val-tRNA(Val) -> 3366 H+ + 3366 phosphate + 1683 ADP + 1683 GDP + 62 tRNA(Ala) + 31 tRNA(Arg) + 32 tRNA(Asn) + 50 tRNA(Asp) + 7 tRNA(Cys) + 28 tRNA(Gln) + 53 tRNA(Glu) + 50 tRNA(Gly) + 21 tRNA(His) + 61 tRNA(Ile) + 87 tRNA(Leu) + 45 tRNA(Lys) + 33 tRNA(Met) + 53 tRNA(Phe) + 23 tRNA(Pro) + 61 tRNA(Ser) + 45 tRNA(Thr) + 15 tRNA(Trp) + 35 tRNA(Tyr) + 49 tRNA(Val) + YOR270C_peptide  (cytoplasm)

19036. r_YOR273C_peptide_translation
   2642 H2O + 1321 ATP + 1321 GTP + 47 Ala-tRNA(Ala) + 31 Arg-tRNA(Arg) + 20 Asn-tRNA(Asn) + 27 Asp-tRNA(Asp) + 5 Cys-tRNA(Cys) + 13 Gln-tRNA(Gln) + 33 Glu-tRNA(Glu) + 46 Gly-tRNA(Gly) + 9 His-tRNA(His) + 38 Ile-tRNA(Ile) + 66 Leu-tRNA(Leu) + 32 Lys-tRNA(Lys) + 25 Met-tRNA(Met) + 39 Phe-tRNA(Phe) + 43 Pro-tRNA(Pro) + 56 Ser-tRNA(Ser) + 47 Thr-tRNA(Thr) + 13 Trp-tRNA(Trp) + 22 Tyr-tRNA(Tyr) + 48 Val-tRNA(Val) -> 2642 H+ + 2642 phosphate + 1321 ADP + 1321 GDP + 47 tRNA(Ala) + 31 tRNA(Arg) + 20 tRNA(Asn) + 27 tRNA(Asp) + 5 tRNA(Cys) + 13 tRNA(Gln) + 33 tRNA(Glu) + 46 tRNA(Gly) + 9 tRNA(His) + 38 tRNA(Ile) + 66 tRNA(Leu) + 32 tRNA(Lys) + 25 tRNA(Met) + 39 tRNA(Phe) + 43 tRNA(Pro) + 56 tRNA(Ser) + 47 tRNA(Thr) + 13 tRNA(Trp) + 22 tRNA(Tyr) + 48 tRNA(Val) + YOR273C_peptide  (cytoplasm)

19037. r_YOR278W_peptide_translation
   1106 H2O + 553 ATP + 553 GTP + 12 Ala-tRNA(Ala) + 14 Arg-tRNA(Arg) + 12 Asn-tRNA(Asn) + 19 Asp-tRNA(Asp) + 3 Cys-tRNA(Cys) + 6 Gln-tRNA(Gln) + 17 Glu-tRNA(Glu) + 13 Gly-tRNA(Gly) + 6 His-tRNA(His) + 26 Ile-tRNA(Ile) + 25 Leu-tRNA(Leu) + 24 Lys-tRNA(Lys) + 3 Met-tRNA(Met) + 10 Phe-tRNA(Phe) + 15 Pro-tRNA(Pro) + 21 Ser-tRNA(Ser) + 19 Thr-tRNA(Thr) + Trp-tRNA(Trp) + 8 Tyr-tRNA(Tyr) + 22 Val-tRNA(Val) -> 1106 H+ + 1106 phosphate + 553 ADP + 553 GDP + 12 tRNA(Ala) + 14 tRNA(Arg) + 12 tRNA(Asn) + 19 tRNA(Asp) + 3 tRNA(Cys) + 6 tRNA(Gln) + 17 tRNA(Glu) + 13 tRNA(Gly) + 6 tRNA(His) + 26 tRNA(Ile) + 25 tRNA(Leu) + 24 tRNA(Lys) + 3 tRNA(Met) + 10 tRNA(Phe) + 15 tRNA(Pro) + 21 tRNA(Ser) + 19 tRNA(Thr) + tRNA(Trp) + 8 tRNA(Tyr) + 22 tRNA(Val) + YOR278W_peptide  (cytoplasm)

19038. r_YOR283W_peptide_translation
   926 H2O + 463 ATP + 463 GTP + 10 Ala-tRNA(Ala) + 15 Arg-tRNA(Arg) + 12 Asn-tRNA(Asn) + 13 Asp-tRNA(Asp) + 3 Cys-tRNA(Cys) + 10 Gln-tRNA(Gln) + 18 Glu-tRNA(Glu) + 18 Gly-tRNA(Gly) + 11 His-tRNA(His) + 15 Ile-tRNA(Ile) + 16 Leu-tRNA(Leu) + 17 Lys-tRNA(Lys) + 5 Met-tRNA(Met) + 8 Phe-tRNA(Phe) + 3 Pro-tRNA(Pro) + 14 Ser-tRNA(Ser) + 14 Thr-tRNA(Thr) + Trp-tRNA(Trp) + 8 Tyr-tRNA(Tyr) + 20 Val-tRNA(Val) -> 926 H+ + 926 phosphate + 463 ADP + 463 GDP + 10 tRNA(Ala) + 15 tRNA(Arg) + 12 tRNA(Asn) + 13 tRNA(Asp) + 3 tRNA(Cys) + 10 tRNA(Gln) + 18 tRNA(Glu) + 18 tRNA(Gly) + 11 tRNA(His) + 15 tRNA(Ile) + 16 tRNA(Leu) + 17 tRNA(Lys) + 5 tRNA(Met) + 8 tRNA(Phe) + 3 tRNA(Pro) + 14 tRNA(Ser) + 14 tRNA(Thr) + tRNA(Trp) + 8 tRNA(Tyr) + 20 tRNA(Val) + YOR283W_peptide  (cytoplasm)

19039. r_YOR285W_peptide_translation
   562 H2O + 281 ATP + 281 GTP + 9 Ala-tRNA(Ala) + 4 Arg-tRNA(Arg) + 8 Asn-tRNA(Asn) + 9 Asp-tRNA(Asp) + Cys-tRNA(Cys) + 4 Gln-tRNA(Gln) + 8 Glu-tRNA(Glu) + 10 Gly-tRNA(Gly) + 5 His-tRNA(His) + 8 Ile-tRNA(Ile) + 7 Leu-tRNA(Leu) + 10 Lys-tRNA(Lys) + 5 Met-tRNA(Met) + 4 Phe-tRNA(Phe) + 9 Pro-tRNA(Pro) + 17 Ser-tRNA(Ser) + 2 Thr-tRNA(Thr) + 3 Trp-tRNA(Trp) + 6 Tyr-tRNA(Tyr) + 11 Val-tRNA(Val) -> 562 H+ + 562 phosphate + 281 ADP + 281 GDP + 9 tRNA(Ala) + 4 tRNA(Arg) + 8 tRNA(Asn) + 9 tRNA(Asp) + tRNA(Cys) + 4 tRNA(Gln) + 8 tRNA(Glu) + 10 tRNA(Gly) + 5 tRNA(His) + 8 tRNA(Ile) + 7 tRNA(Leu) + 10 tRNA(Lys) + 5 tRNA(Met) + 4 tRNA(Phe) + 9 tRNA(Pro) + 17 tRNA(Ser) + 2 tRNA(Thr) + 3 tRNA(Trp) + 6 tRNA(Tyr) + 11 tRNA(Val) + YOR285W_peptide  (cytoplasm)

19040. r_YOR286W_peptide_translation
   602 H2O + 301 ATP + 301 GTP + 11 Ala-tRNA(Ala) + 7 Arg-tRNA(Arg) + 5 Asn-tRNA(Asn) + 6 Asp-tRNA(Asp) + Cys-tRNA(Cys) + 2 Gln-tRNA(Gln) + 10 Glu-tRNA(Glu) + 9 Gly-tRNA(Gly) + 4 His-tRNA(His) + 7 Ile-tRNA(Ile) + 12 Leu-tRNA(Leu) + 18 Lys-tRNA(Lys) + 3 Met-tRNA(Met) + 7 Phe-tRNA(Phe) + 12 Pro-tRNA(Pro) + 7 Ser-tRNA(Ser) + 12 Thr-tRNA(Thr) + Trp-tRNA(Trp) + 5 Tyr-tRNA(Tyr) + 11 Val-tRNA(Val) -> 602 H+ + 602 phosphate + 301 ADP + 301 GDP + 11 tRNA(Ala) + 7 tRNA(Arg) + 5 tRNA(Asn) + 6 tRNA(Asp) + tRNA(Cys) + 2 tRNA(Gln) + 10 tRNA(Glu) + 9 tRNA(Gly) + 4 tRNA(His) + 7 tRNA(Ile) + 12 tRNA(Leu) + 18 tRNA(Lys) + 3 tRNA(Met) + 7 tRNA(Phe) + 12 tRNA(Pro) + 7 tRNA(Ser) + 12 tRNA(Thr) + tRNA(Trp) + 5 tRNA(Tyr) + 11 tRNA(Val) + YOR286W_peptide  (cytoplasm)

19041. r_YOR303W_peptide_translation
   1650 H2O + 825 ATP + 825 GTP + 31 Ala-tRNA(Ala) + 14 Arg-tRNA(Arg) + 22 Asn-tRNA(Asn) + 18 Asp-tRNA(Asp) + 8 Cys-tRNA(Cys) + 21 Gln-tRNA(Gln) + 20 Glu-tRNA(Glu) + 29 Gly-tRNA(Gly) + 12 His-tRNA(His) + 25 Ile-tRNA(Ile) + 34 Leu-tRNA(Leu) + 23 Lys-tRNA(Lys) + 6 Met-tRNA(Met) + 18 Phe-tRNA(Phe) + 23 Pro-tRNA(Pro) + 30 Ser-tRNA(Ser) + 26 Thr-tRNA(Thr) + 3 Trp-tRNA(Trp) + 18 Tyr-tRNA(Tyr) + 31 Val-tRNA(Val) -> 1650 H+ + 1650 phosphate + 825 ADP + 825 GDP + 31 tRNA(Ala) + 14 tRNA(Arg) + 22 tRNA(Asn) + 18 tRNA(Asp) + 8 tRNA(Cys) + 21 tRNA(Gln) + 20 tRNA(Glu) + 29 tRNA(Gly) + 12 tRNA(His) + 25 tRNA(Ile) + 34 tRNA(Leu) + 23 tRNA(Lys) + 6 tRNA(Met) + 18 tRNA(Phe) + 23 tRNA(Pro) + 30 tRNA(Ser) + 26 tRNA(Thr) + 3 tRNA(Trp) + 18 tRNA(Tyr) + 31 tRNA(Val) + YOR303W_peptide  (cytoplasm)

19042. r_YOR306C_peptide_translation
   2090 H2O + 1045 ATP + 1045 GTP + 30 Ala-tRNA(Ala) + 16 Arg-tRNA(Arg) + 16 Asn-tRNA(Asn) + 23 Asp-tRNA(Asp) + 14 Cys-tRNA(Cys) + 9 Gln-tRNA(Gln) + 23 Glu-tRNA(Glu) + 44 Gly-tRNA(Gly) + 10 His-tRNA(His) + 41 Ile-tRNA(Ile) + 47 Leu-tRNA(Leu) + 19 Lys-tRNA(Lys) + 11 Met-tRNA(Met) + 40 Phe-tRNA(Phe) + 16 Pro-tRNA(Pro) + 52 Ser-tRNA(Ser) + 39 Thr-tRNA(Thr) + 9 Trp-tRNA(Trp) + 23 Tyr-tRNA(Tyr) + 40 Val-tRNA(Val) -> 2090 H+ + 2090 phosphate + 1045 ADP + 1045 GDP + 30 tRNA(Ala) + 16 tRNA(Arg) + 16 tRNA(Asn) + 23 tRNA(Asp) + 14 tRNA(Cys) + 9 tRNA(Gln) + 23 tRNA(Glu) + 44 tRNA(Gly) + 10 tRNA(His) + 41 tRNA(Ile) + 47 tRNA(Leu) + 19 tRNA(Lys) + 11 tRNA(Met) + 40 tRNA(Phe) + 16 tRNA(Pro) + 52 tRNA(Ser) + 39 tRNA(Thr) + 9 tRNA(Trp) + 23 tRNA(Tyr) + 40 tRNA(Val) + YOR306C_peptide  (cytoplasm)

19043. r_YOR311C_peptide_translation
   1166 H2O + 583 ATP + 583 GTP + 19 Ala-tRNA(Ala) + 9 Arg-tRNA(Arg) + 13 Asn-tRNA(Asn) + 11 Asp-tRNA(Asp) + 2 Cys-tRNA(Cys) + 4 Gln-tRNA(Gln) + 12 Glu-tRNA(Glu) + 16 Gly-tRNA(Gly) + 8 His-tRNA(His) + 25 Ile-tRNA(Ile) + 32 Leu-tRNA(Leu) + 18 Lys-tRNA(Lys) + 6 Met-tRNA(Met) + 20 Phe-tRNA(Phe) + 12 Pro-tRNA(Pro) + 26 Ser-tRNA(Ser) + 19 Thr-tRNA(Thr) + 8 Trp-tRNA(Trp) + 12 Tyr-tRNA(Tyr) + 19 Val-tRNA(Val) -> 1166 H+ + 1166 phosphate + 583 ADP + 583 GDP + 19 tRNA(Ala) + 9 tRNA(Arg) + 13 tRNA(Asn) + 11 tRNA(Asp) + 2 tRNA(Cys) + 4 tRNA(Gln) + 12 tRNA(Glu) + 16 tRNA(Gly) + 8 tRNA(His) + 25 tRNA(Ile) + 32 tRNA(Leu) + 18 tRNA(Lys) + 6 tRNA(Met) + 20 tRNA(Phe) + 12 tRNA(Pro) + 26 tRNA(Ser) + 19 tRNA(Thr) + 8 tRNA(Trp) + 12 tRNA(Tyr) + 19 tRNA(Val) + YOR311C_peptide  (cytoplasm)

19044. r_YOR316C_peptide_translation
   1762 H2O + 881 ATP + 881 GTP + 30 Ala-tRNA(Ala) + 11 Arg-tRNA(Arg) + 22 Asn-tRNA(Asn) + 26 Asp-tRNA(Asp) + 5 Cys-tRNA(Cys) + 10 Gln-tRNA(Gln) + 18 Glu-tRNA(Glu) + 30 Gly-tRNA(Gly) + 25 His-tRNA(His) + 43 Ile-tRNA(Ile) + 48 Leu-tRNA(Leu) + 17 Lys-tRNA(Lys) + 10 Met-tRNA(Met) + 17 Phe-tRNA(Phe) + 17 Pro-tRNA(Pro) + 41 Ser-tRNA(Ser) + 32 Thr-tRNA(Thr) + 5 Trp-tRNA(Trp) + 11 Tyr-tRNA(Tyr) + 22 Val-tRNA(Val) -> 1762 H+ + 1762 phosphate + 881 ADP + 881 GDP + 30 tRNA(Ala) + 11 tRNA(Arg) + 22 tRNA(Asn) + 26 tRNA(Asp) + 5 tRNA(Cys) + 10 tRNA(Gln) + 18 tRNA(Glu) + 30 tRNA(Gly) + 25 tRNA(His) + 43 tRNA(Ile) + 48 tRNA(Leu) + 17 tRNA(Lys) + 10 tRNA(Met) + 17 tRNA(Phe) + 17 tRNA(Pro) + 41 tRNA(Ser) + 32 tRNA(Thr) + 5 tRNA(Trp) + 11 tRNA(Tyr) + 22 tRNA(Val) + YOR316C_peptide  (cytoplasm)

19045. r_YOR317W_peptide_translation
   2806 H2O + 1403 ATP + 1403 GTP + 43 Ala-tRNA(Ala) + 20 Arg-tRNA(Arg) + 37 Asn-tRNA(Asn) + 38 Asp-tRNA(Asp) + 13 Cys-tRNA(Cys) + 24 Gln-tRNA(Gln) + 43 Glu-tRNA(Glu) + 55 Gly-tRNA(Gly) + 16 His-tRNA(His) + 47 Ile-tRNA(Ile) + 63 Leu-tRNA(Leu) + 62 Lys-tRNA(Lys) + 14 Met-tRNA(Met) + 24 Phe-tRNA(Phe) + 25 Pro-tRNA(Pro) + 43 Ser-tRNA(Ser) + 43 Thr-tRNA(Thr) + 10 Trp-tRNA(Trp) + 27 Tyr-tRNA(Tyr) + 54 Val-tRNA(Val) -> 2806 H+ + 2806 phosphate + 1403 ADP + 1403 GDP + 43 tRNA(Ala) + 20 tRNA(Arg) + 37 tRNA(Asn) + 38 tRNA(Asp) + 13 tRNA(Cys) + 24 tRNA(Gln) + 43 tRNA(Glu) + 55 tRNA(Gly) + 16 tRNA(His) + 47 tRNA(Ile) + 63 tRNA(Leu) + 62 tRNA(Lys) + 14 tRNA(Met) + 24 tRNA(Phe) + 25 tRNA(Pro) + 43 tRNA(Ser) + 43 tRNA(Thr) + 10 tRNA(Trp) + 27 tRNA(Tyr) + 54 tRNA(Val) + YOR317W_peptide  (cytoplasm)

19046. r_YOR321W_peptide_translation
   3018 H2O + 1509 ATP + 1509 GTP + 42 Ala-tRNA(Ala) + 31 Arg-tRNA(Arg) + 28 Asn-tRNA(Asn) + 36 Asp-tRNA(Asp) + 11 Cys-tRNA(Cys) + 17 Gln-tRNA(Gln) + 36 Glu-tRNA(Glu) + 50 Gly-tRNA(Gly) + 22 His-tRNA(His) + 47 Ile-tRNA(Ile) + 78 Leu-tRNA(Leu) + 35 Lys-tRNA(Lys) + 23 Met-tRNA(Met) + 49 Phe-tRNA(Phe) + 35 Pro-tRNA(Pro) + 59 Ser-tRNA(Ser) + 34 Thr-tRNA(Thr) + 25 Trp-tRNA(Trp) + 38 Tyr-tRNA(Tyr) + 58 Val-tRNA(Val) -> 3018 H+ + 3018 phosphate + 1509 ADP + 1509 GDP + 42 tRNA(Ala) + 31 tRNA(Arg) + 28 tRNA(Asn) + 36 tRNA(Asp) + 11 tRNA(Cys) + 17 tRNA(Gln) + 36 tRNA(Glu) + 50 tRNA(Gly) + 22 tRNA(His) + 47 tRNA(Ile) + 78 tRNA(Leu) + 35 tRNA(Lys) + 23 tRNA(Met) + 49 tRNA(Phe) + 35 tRNA(Pro) + 59 tRNA(Ser) + 34 tRNA(Thr) + 25 tRNA(Trp) + 38 tRNA(Tyr) + 58 tRNA(Val) + YOR321W_peptide  (cytoplasm)

19047. r_YOR323C_peptide_translation
   1830 H2O + 915 ATP + 915 GTP + 44 Ala-tRNA(Ala) + 15 Arg-tRNA(Arg) + 20 Asn-tRNA(Asn) + 37 Asp-tRNA(Asp) + 3 Cys-tRNA(Cys) + 15 Gln-tRNA(Gln) + 29 Glu-tRNA(Glu) + 34 Gly-tRNA(Gly) + 9 His-tRNA(His) + 33 Ile-tRNA(Ile) + 44 Leu-tRNA(Leu) + 39 Lys-tRNA(Lys) + 7 Met-tRNA(Met) + 15 Phe-tRNA(Phe) + 9 Pro-tRNA(Pro) + 29 Ser-tRNA(Ser) + 28 Thr-tRNA(Thr) + 3 Trp-tRNA(Trp) + 11 Tyr-tRNA(Tyr) + 33 Val-tRNA(Val) -> 1830 H+ + 1830 phosphate + 915 ADP + 915 GDP + 44 tRNA(Ala) + 15 tRNA(Arg) + 20 tRNA(Asn) + 37 tRNA(Asp) + 3 tRNA(Cys) + 15 tRNA(Gln) + 29 tRNA(Glu) + 34 tRNA(Gly) + 9 tRNA(His) + 33 tRNA(Ile) + 44 tRNA(Leu) + 39 tRNA(Lys) + 7 tRNA(Met) + 15 tRNA(Phe) + 9 tRNA(Pro) + 29 tRNA(Ser) + 28 tRNA(Thr) + 3 tRNA(Trp) + 11 tRNA(Tyr) + 33 tRNA(Val) + YOR323C_peptide  (cytoplasm)

19048. r_YOR332W_peptide_translation
   938 H2O + 469 ATP + 469 GTP + 18 Ala-tRNA(Ala) + 11 Arg-tRNA(Arg) + 16 Asn-tRNA(Asn) + 13 Asp-tRNA(Asp) + 9 Gln-tRNA(Gln) + 28 Glu-tRNA(Glu) + 7 Gly-tRNA(Gly) + 20 Ile-tRNA(Ile) + 27 Leu-tRNA(Leu) + 26 Lys-tRNA(Lys) + 7 Met-tRNA(Met) + 5 Phe-tRNA(Phe) + 6 Pro-tRNA(Pro) + 16 Ser-tRNA(Ser) + 9 Thr-tRNA(Thr) + 5 Tyr-tRNA(Tyr) + 11 Val-tRNA(Val) -> 938 H+ + 938 phosphate + 469 ADP + 469 GDP + 18 tRNA(Ala) + 11 tRNA(Arg) + 16 tRNA(Asn) + 13 tRNA(Asp) + 9 tRNA(Gln) + 28 tRNA(Glu) + 7 tRNA(Gly) + 20 tRNA(Ile) + 27 tRNA(Leu) + 26 tRNA(Lys) + 7 tRNA(Met) + 5 tRNA(Phe) + 6 tRNA(Pro) + 16 tRNA(Ser) + 9 tRNA(Thr) + 5 tRNA(Tyr) + 11 tRNA(Val) + YOR332W_peptide  (cytoplasm)

19049. r_YOR334W_peptide_translation
   1886 H2O + 943 ATP + 943 GTP + 20 Ala-tRNA(Ala) + 21 Arg-tRNA(Arg) + 39 Asn-tRNA(Asn) + 24 Asp-tRNA(Asp) + 6 Cys-tRNA(Cys) + 12 Gln-tRNA(Gln) + 23 Glu-tRNA(Glu) + 8 Gly-tRNA(Gly) + 5 His-tRNA(His) + 38 Ile-tRNA(Ile) + 58 Leu-tRNA(Leu) + 44 Lys-tRNA(Lys) + 14 Met-tRNA(Met) + 22 Phe-tRNA(Phe) + 14 Pro-tRNA(Pro) + 50 Ser-tRNA(Ser) + 30 Thr-tRNA(Thr) + 6 Trp-tRNA(Trp) + 16 Tyr-tRNA(Tyr) + 21 Val-tRNA(Val) -> 1886 H+ + 1886 phosphate + 943 ADP + 943 GDP + 20 tRNA(Ala) + 21 tRNA(Arg) + 39 tRNA(Asn) + 24 tRNA(Asp) + 6 tRNA(Cys) + 12 tRNA(Gln) + 23 tRNA(Glu) + 8 tRNA(Gly) + 5 tRNA(His) + 38 tRNA(Ile) + 58 tRNA(Leu) + 44 tRNA(Lys) + 14 tRNA(Met) + 22 tRNA(Phe) + 14 tRNA(Pro) + 50 tRNA(Ser) + 30 tRNA(Thr) + 6 tRNA(Trp) + 16 tRNA(Tyr) + 21 tRNA(Val) + YOR334W_peptide  (cytoplasm)

19050. r_YOR335C_peptide_translation
   3838 H2O + 1919 ATP + 1919 GTP + 68 Ala-tRNA(Ala) + 35 Arg-tRNA(Arg) + 50 Asn-tRNA(Asn) + 73 Asp-tRNA(Asp) + 7 Cys-tRNA(Cys) + 26 Gln-tRNA(Gln) + 78 Glu-tRNA(Glu) + 76 Gly-tRNA(Gly) + 16 His-tRNA(His) + 56 Ile-tRNA(Ile) + 79 Leu-tRNA(Leu) + 91 Lys-tRNA(Lys) + 11 Met-tRNA(Met) + 53 Phe-tRNA(Phe) + 38 Pro-tRNA(Pro) + 50 Ser-tRNA(Ser) + 48 Thr-tRNA(Thr) + 8 Trp-tRNA(Trp) + 35 Tyr-tRNA(Tyr) + 61 Val-tRNA(Val) -> 3838 H+ + 3838 phosphate + 1919 ADP + 1919 GDP + 68 tRNA(Ala) + 35 tRNA(Arg) + 50 tRNA(Asn) + 73 tRNA(Asp) + 7 tRNA(Cys) + 26 tRNA(Gln) + 78 tRNA(Glu) + 76 tRNA(Gly) + 16 tRNA(His) + 56 tRNA(Ile) + 79 tRNA(Leu) + 91 tRNA(Lys) + 11 tRNA(Met) + 53 tRNA(Phe) + 38 tRNA(Pro) + 50 tRNA(Ser) + 48 tRNA(Thr) + 8 tRNA(Trp) + 35 tRNA(Tyr) + 61 tRNA(Val) + YOR335C_peptide  (cytoplasm)

19051. r_YOR347C_peptide_translation
   2030 H2O + 1015 ATP + 1015 GTP + 45 Ala-tRNA(Ala) + 29 Arg-tRNA(Arg) + 24 Asn-tRNA(Asn) + 34 Asp-tRNA(Asp) + 5 Cys-tRNA(Cys) + 19 Gln-tRNA(Gln) + 23 Glu-tRNA(Glu) + 37 Gly-tRNA(Gly) + 11 His-tRNA(His) + 45 Ile-tRNA(Ile) + 45 Leu-tRNA(Leu) + 25 Lys-tRNA(Lys) + 12 Met-tRNA(Met) + 17 Phe-tRNA(Phe) + 22 Pro-tRNA(Pro) + 31 Ser-tRNA(Ser) + 35 Thr-tRNA(Thr) + Trp-tRNA(Trp) + 11 Tyr-tRNA(Tyr) + 36 Val-tRNA(Val) -> 2030 H+ + 2030 phosphate + 1015 ADP + 1015 GDP + 45 tRNA(Ala) + 29 tRNA(Arg) + 24 tRNA(Asn) + 34 tRNA(Asp) + 5 tRNA(Cys) + 19 tRNA(Gln) + 23 tRNA(Glu) + 37 tRNA(Gly) + 11 tRNA(His) + 45 tRNA(Ile) + 45 tRNA(Leu) + 25 tRNA(Lys) + 12 tRNA(Met) + 17 tRNA(Phe) + 22 tRNA(Pro) + 31 tRNA(Ser) + 35 tRNA(Thr) + tRNA(Trp) + 11 tRNA(Tyr) + 36 tRNA(Val) + YOR347C_peptide  (cytoplasm)

19052. r_YOR348C_peptide_translation
   2514 H2O + 1257 ATP + 1257 GTP + 49 Ala-tRNA(Ala) + 24 Arg-tRNA(Arg) + 25 Asn-tRNA(Asn) + 26 Asp-tRNA(Asp) + 16 Cys-tRNA(Cys) + 13 Gln-tRNA(Gln) + 22 Glu-tRNA(Glu) + 58 Gly-tRNA(Gly) + 12 His-tRNA(His) + 55 Ile-tRNA(Ile) + 55 Leu-tRNA(Leu) + 25 Lys-tRNA(Lys) + 11 Met-tRNA(Met) + 36 Phe-tRNA(Phe) + 26 Pro-tRNA(Pro) + 50 Ser-tRNA(Ser) + 37 Thr-tRNA(Thr) + 18 Trp-tRNA(Trp) + 22 Tyr-tRNA(Tyr) + 48 Val-tRNA(Val) -> 2514 H+ + 2514 phosphate + 1257 ADP + 1257 GDP + 49 tRNA(Ala) + 24 tRNA(Arg) + 25 tRNA(Asn) + 26 tRNA(Asp) + 16 tRNA(Cys) + 13 tRNA(Gln) + 22 tRNA(Glu) + 58 tRNA(Gly) + 12 tRNA(His) + 55 tRNA(Ile) + 55 tRNA(Leu) + 25 tRNA(Lys) + 11 tRNA(Met) + 36 tRNA(Phe) + 26 tRNA(Pro) + 50 tRNA(Ser) + 37 tRNA(Thr) + 18 tRNA(Trp) + 22 tRNA(Tyr) + 48 tRNA(Val) + YOR348C_peptide  (cytoplasm)

19053. r_YOR360C_peptide_translation
   2110 H2O + 1055 ATP + 1055 GTP + 25 Ala-tRNA(Ala) + 20 Arg-tRNA(Arg) + 37 Asn-tRNA(Asn) + 32 Asp-tRNA(Asp) + 11 Cys-tRNA(Cys) + 25 Gln-tRNA(Gln) + 31 Glu-tRNA(Glu) + 13 Gly-tRNA(Gly) + 25 His-tRNA(His) + 42 Ile-tRNA(Ile) + 61 Leu-tRNA(Leu) + 32 Lys-tRNA(Lys) + 11 Met-tRNA(Met) + 31 Phe-tRNA(Phe) + 18 Pro-tRNA(Pro) + 41 Ser-tRNA(Ser) + 25 Thr-tRNA(Thr) + 8 Trp-tRNA(Trp) + 13 Tyr-tRNA(Tyr) + 26 Val-tRNA(Val) -> 2110 H+ + 2110 phosphate + 1055 ADP + 1055 GDP + 25 tRNA(Ala) + 20 tRNA(Arg) + 37 tRNA(Asn) + 32 tRNA(Asp) + 11 tRNA(Cys) + 25 tRNA(Gln) + 31 tRNA(Glu) + 13 tRNA(Gly) + 25 tRNA(His) + 42 tRNA(Ile) + 61 tRNA(Leu) + 32 tRNA(Lys) + 11 tRNA(Met) + 31 tRNA(Phe) + 18 tRNA(Pro) + 41 tRNA(Ser) + 25 tRNA(Thr) + 8 tRNA(Trp) + 13 tRNA(Tyr) + 26 tRNA(Val) + YOR360C_peptide  (cytoplasm)

19054. r_YOR374W_peptide_translation
   2082 H2O + 1041 ATP + 1041 GTP + 43 Ala-tRNA(Ala) + 18 Arg-tRNA(Arg) + 27 Asn-tRNA(Asn) + 26 Asp-tRNA(Asp) + 5 Cys-tRNA(Cys) + 16 Gln-tRNA(Gln) + 33 Glu-tRNA(Glu) + 45 Gly-tRNA(Gly) + 8 His-tRNA(His) + 43 Ile-tRNA(Ile) + 36 Leu-tRNA(Leu) + 38 Lys-tRNA(Lys) + 9 Met-tRNA(Met) + 23 Phe-tRNA(Phe) + 21 Pro-tRNA(Pro) + 37 Ser-tRNA(Ser) + 30 Thr-tRNA(Thr) + 5 Trp-tRNA(Trp) + 18 Tyr-tRNA(Tyr) + 39 Val-tRNA(Val) -> 2082 H+ + 2082 phosphate + 1041 ADP + 1041 GDP + 43 tRNA(Ala) + 18 tRNA(Arg) + 27 tRNA(Asn) + 26 tRNA(Asp) + 5 tRNA(Cys) + 16 tRNA(Gln) + 33 tRNA(Glu) + 45 tRNA(Gly) + 8 tRNA(His) + 43 tRNA(Ile) + 36 tRNA(Leu) + 38 tRNA(Lys) + 9 tRNA(Met) + 23 tRNA(Phe) + 21 tRNA(Pro) + 37 tRNA(Ser) + 30 tRNA(Thr) + 5 tRNA(Trp) + 18 tRNA(Tyr) + 39 tRNA(Val) + YOR374W_peptide  (cytoplasm)

19055. r_YOR375C_peptide_translation
   1822 H2O + 911 ATP + 911 GTP + 35 Ala-tRNA(Ala) + 19 Arg-tRNA(Arg) + 20 Asn-tRNA(Asn) + 17 Asp-tRNA(Asp) + 6 Cys-tRNA(Cys) + 21 Gln-tRNA(Gln) + 36 Glu-tRNA(Glu) + 48 Gly-tRNA(Gly) + 4 His-tRNA(His) + 29 Ile-tRNA(Ile) + 28 Leu-tRNA(Leu) + 28 Lys-tRNA(Lys) + 9 Met-tRNA(Met) + 18 Phe-tRNA(Phe) + 15 Pro-tRNA(Pro) + 38 Ser-tRNA(Ser) + 22 Thr-tRNA(Thr) + 6 Trp-tRNA(Trp) + 19 Tyr-tRNA(Tyr) + 37 Val-tRNA(Val) -> 1822 H+ + 1822 phosphate + 911 ADP + 911 GDP + 35 tRNA(Ala) + 19 tRNA(Arg) + 20 tRNA(Asn) + 17 tRNA(Asp) + 6 tRNA(Cys) + 21 tRNA(Gln) + 36 tRNA(Glu) + 48 tRNA(Gly) + 4 tRNA(His) + 29 tRNA(Ile) + 28 tRNA(Leu) + 28 tRNA(Lys) + 9 tRNA(Met) + 18 tRNA(Phe) + 15 tRNA(Pro) + 38 tRNA(Ser) + 22 tRNA(Thr) + 6 tRNA(Trp) + 19 tRNA(Tyr) + 37 tRNA(Val) + YOR375C_peptide  (cytoplasm)

19056. r_YOR377W_peptide_translation
   2106 H2O + 1053 ATP + 1053 GTP + 17 Ala-tRNA(Ala) + 23 Arg-tRNA(Arg) + 31 Asn-tRNA(Asn) + 27 Asp-tRNA(Asp) + 14 Cys-tRNA(Cys) + 21 Gln-tRNA(Gln) + 37 Glu-tRNA(Glu) + 27 Gly-tRNA(Gly) + 17 His-tRNA(His) + 36 Ile-tRNA(Ile) + 51 Leu-tRNA(Leu) + 37 Lys-tRNA(Lys) + 13 Met-tRNA(Met) + 30 Phe-tRNA(Phe) + 27 Pro-tRNA(Pro) + 34 Ser-tRNA(Ser) + 23 Thr-tRNA(Thr) + 9 Trp-tRNA(Trp) + 23 Tyr-tRNA(Tyr) + 29 Val-tRNA(Val) -> 2106 H+ + 2106 phosphate + 1053 ADP + 1053 GDP + 17 tRNA(Ala) + 23 tRNA(Arg) + 31 tRNA(Asn) + 27 tRNA(Asp) + 14 tRNA(Cys) + 21 tRNA(Gln) + 37 tRNA(Glu) + 27 tRNA(Gly) + 17 tRNA(His) + 36 tRNA(Ile) + 51 tRNA(Leu) + 37 tRNA(Lys) + 13 tRNA(Met) + 30 tRNA(Phe) + 27 tRNA(Pro) + 34 tRNA(Ser) + 23 tRNA(Thr) + 9 tRNA(Trp) + 23 tRNA(Tyr) + 29 tRNA(Val) + YOR377W_peptide  (cytoplasm)

19057. r_YOR381W_peptide_translation
   2850 H2O + 1425 ATP + 1425 GTP + 54 Ala-tRNA(Ala) + 24 Arg-tRNA(Arg) + 26 Asn-tRNA(Asn) + 27 Asp-tRNA(Asp) + 15 Cys-tRNA(Cys) + 18 Gln-tRNA(Gln) + 37 Glu-tRNA(Glu) + 50 Gly-tRNA(Gly) + 18 His-tRNA(His) + 45 Ile-tRNA(Ile) + 73 Leu-tRNA(Leu) + 37 Lys-tRNA(Lys) + 18 Met-tRNA(Met) + 43 Phe-tRNA(Phe) + 27 Pro-tRNA(Pro) + 44 Ser-tRNA(Ser) + 38 Thr-tRNA(Thr) + 12 Trp-tRNA(Trp) + 51 Tyr-tRNA(Tyr) + 55 Val-tRNA(Val) -> 2850 H+ + 2850 phosphate + 1425 ADP + 1425 GDP + 54 tRNA(Ala) + 24 tRNA(Arg) + 26 tRNA(Asn) + 27 tRNA(Asp) + 15 tRNA(Cys) + 18 tRNA(Gln) + 37 tRNA(Glu) + 50 tRNA(Gly) + 18 tRNA(His) + 45 tRNA(Ile) + 73 tRNA(Leu) + 37 tRNA(Lys) + 18 tRNA(Met) + 43 tRNA(Phe) + 27 tRNA(Pro) + 44 tRNA(Ser) + 38 tRNA(Thr) + 12 tRNA(Trp) + 51 tRNA(Tyr) + 55 tRNA(Val) + YOR381W_peptide  (cytoplasm)

19058. r_YOR384W_peptide_translation
   2782 H2O + 1391 ATP + 1391 GTP + 45 Ala-tRNA(Ala) + 34 Arg-tRNA(Arg) + 22 Asn-tRNA(Asn) + 28 Asp-tRNA(Asp) + 12 Cys-tRNA(Cys) + 12 Gln-tRNA(Gln) + 43 Glu-tRNA(Glu) + 44 Gly-tRNA(Gly) + 24 His-tRNA(His) + 50 Ile-tRNA(Ile) + 75 Leu-tRNA(Leu) + 48 Lys-tRNA(Lys) + 16 Met-tRNA(Met) + 44 Phe-tRNA(Phe) + 18 Pro-tRNA(Pro) + 42 Ser-tRNA(Ser) + 36 Thr-tRNA(Thr) + 21 Trp-tRNA(Trp) + 34 Tyr-tRNA(Tyr) + 47 Val-tRNA(Val) -> 2782 H+ + 2782 phosphate + 1391 ADP + 1391 GDP + 45 tRNA(Ala) + 34 tRNA(Arg) + 22 tRNA(Asn) + 28 tRNA(Asp) + 12 tRNA(Cys) + 12 tRNA(Gln) + 43 tRNA(Glu) + 44 tRNA(Gly) + 24 tRNA(His) + 50 tRNA(Ile) + 75 tRNA(Leu) + 48 tRNA(Lys) + 16 tRNA(Met) + 44 tRNA(Phe) + 18 tRNA(Pro) + 42 tRNA(Ser) + 36 tRNA(Thr) + 21 tRNA(Trp) + 34 tRNA(Tyr) + 47 tRNA(Val) + YOR384W_peptide  (cytoplasm)

19059. r_YOR388C_peptide_translation
   1510 H2O + 755 ATP + 755 GTP + 32 Ala-tRNA(Ala) + 18 Arg-tRNA(Arg) + 22 Asn-tRNA(Asn) + 24 Asp-tRNA(Asp) + 4 Cys-tRNA(Cys) + 13 Gln-tRNA(Gln) + 28 Glu-tRNA(Glu) + 30 Gly-tRNA(Gly) + 9 His-tRNA(His) + 25 Ile-tRNA(Ile) + 29 Leu-tRNA(Leu) + 29 Lys-tRNA(Lys) + 7 Met-tRNA(Met) + 8 Phe-tRNA(Phe) + 12 Pro-tRNA(Pro) + 17 Ser-tRNA(Ser) + 18 Thr-tRNA(Thr) + 3 Trp-tRNA(Trp) + 16 Tyr-tRNA(Tyr) + 33 Val-tRNA(Val) -> 1510 H+ + 1510 phosphate + 755 ADP + 755 GDP + 32 tRNA(Ala) + 18 tRNA(Arg) + 22 tRNA(Asn) + 24 tRNA(Asp) + 4 tRNA(Cys) + 13 tRNA(Gln) + 28 tRNA(Glu) + 30 tRNA(Gly) + 9 tRNA(His) + 25 tRNA(Ile) + 29 tRNA(Leu) + 29 tRNA(Lys) + 7 tRNA(Met) + 8 tRNA(Phe) + 12 tRNA(Pro) + 17 tRNA(Ser) + 18 tRNA(Thr) + 3 tRNA(Trp) + 16 tRNA(Tyr) + 33 tRNA(Val) + YOR388C_peptide  (cytoplasm)

19060. r_YOR391C_peptide_translation
   954 H2O + 477 ATP + 477 GTP + 23 Ala-tRNA(Ala) + 8 Arg-tRNA(Arg) + 12 Asn-tRNA(Asn) + 15 Asp-tRNA(Asp) + Cys-tRNA(Cys) + Gln-tRNA(Gln) + 12 Glu-tRNA(Glu) + 22 Gly-tRNA(Gly) + 6 His-tRNA(His) + 18 Ile-tRNA(Ile) + 18 Leu-tRNA(Leu) + 19 Lys-tRNA(Lys) + 3 Met-tRNA(Met) + 15 Phe-tRNA(Phe) + 9 Pro-tRNA(Pro) + 15 Ser-tRNA(Ser) + 16 Thr-tRNA(Thr) + 2 Trp-tRNA(Trp) + 10 Tyr-tRNA(Tyr) + 13 Val-tRNA(Val) -> 954 H+ + 954 phosphate + 477 ADP + 477 GDP + 23 tRNA(Ala) + 8 tRNA(Arg) + 12 tRNA(Asn) + 15 tRNA(Asp) + tRNA(Cys) + tRNA(Gln) + 12 tRNA(Glu) + 22 tRNA(Gly) + 6 tRNA(His) + 18 tRNA(Ile) + 18 tRNA(Leu) + 19 tRNA(Lys) + 3 tRNA(Met) + 15 tRNA(Phe) + 9 tRNA(Pro) + 15 tRNA(Ser) + 16 tRNA(Thr) + 2 tRNA(Trp) + 10 tRNA(Tyr) + 13 tRNA(Val) + YOR391C_peptide  (cytoplasm)

19061. r_YOR393W_peptide_translation
   1754 H2O + 877 ATP + 877 GTP + 46 Ala-tRNA(Ala) + 17 Arg-tRNA(Arg) + 21 Asn-tRNA(Asn) + 26 Asp-tRNA(Asp) + 7 Cys-tRNA(Cys) + 11 Gln-tRNA(Gln) + 32 Glu-tRNA(Glu) + 38 Gly-tRNA(Gly) + 10 His-tRNA(His) + 33 Ile-tRNA(Ile) + 37 Leu-tRNA(Leu) + 25 Lys-tRNA(Lys) + 9 Met-tRNA(Met) + 12 Phe-tRNA(Phe) + 16 Pro-tRNA(Pro) + 32 Ser-tRNA(Ser) + 19 Thr-tRNA(Thr) + 5 Trp-tRNA(Trp) + 14 Tyr-tRNA(Tyr) + 28 Val-tRNA(Val) -> 1754 H+ + 1754 phosphate + 877 ADP + 877 GDP + 46 tRNA(Ala) + 17 tRNA(Arg) + 21 tRNA(Asn) + 26 tRNA(Asp) + 7 tRNA(Cys) + 11 tRNA(Gln) + 32 tRNA(Glu) + 38 tRNA(Gly) + 10 tRNA(His) + 33 tRNA(Ile) + 37 tRNA(Leu) + 25 tRNA(Lys) + 9 tRNA(Met) + 12 tRNA(Phe) + 16 tRNA(Pro) + 32 tRNA(Ser) + 19 tRNA(Thr) + 5 tRNA(Trp) + 14 tRNA(Tyr) + 28 tRNA(Val) + YOR393W_peptide  (cytoplasm)

19062. r_YPL015C_peptide_translation
   1434 H2O + 717 ATP + 717 GTP + 22 Ala-tRNA(Ala) + 11 Arg-tRNA(Arg) + 12 Asn-tRNA(Asn) + 26 Asp-tRNA(Asp) + 7 Cys-tRNA(Cys) + 15 Gln-tRNA(Gln) + 27 Glu-tRNA(Glu) + 21 Gly-tRNA(Gly) + 12 His-tRNA(His) + 16 Ile-tRNA(Ile) + 34 Leu-tRNA(Leu) + 30 Lys-tRNA(Lys) + 6 Met-tRNA(Met) + 19 Phe-tRNA(Phe) + 20 Pro-tRNA(Pro) + 29 Ser-tRNA(Ser) + 14 Thr-tRNA(Thr) + 3 Trp-tRNA(Trp) + 9 Tyr-tRNA(Tyr) + 25 Val-tRNA(Val) -> 1434 H+ + 1434 phosphate + 717 ADP + 717 GDP + 22 tRNA(Ala) + 11 tRNA(Arg) + 12 tRNA(Asn) + 26 tRNA(Asp) + 7 tRNA(Cys) + 15 tRNA(Gln) + 27 tRNA(Glu) + 21 tRNA(Gly) + 12 tRNA(His) + 16 tRNA(Ile) + 34 tRNA(Leu) + 30 tRNA(Lys) + 6 tRNA(Met) + 19 tRNA(Phe) + 20 tRNA(Pro) + 29 tRNA(Ser) + 14 tRNA(Thr) + 3 tRNA(Trp) + 9 tRNA(Tyr) + 25 tRNA(Val) + YPL015C_peptide  (cytoplasm)

19063. r_YPL023C_peptide_translation
   2634 H2O + 1317 ATP + 1317 GTP + 46 Ala-tRNA(Ala) + 32 Arg-tRNA(Arg) + 24 Asn-tRNA(Asn) + 42 Asp-tRNA(Asp) + 6 Cys-tRNA(Cys) + 20 Gln-tRNA(Gln) + 52 Glu-tRNA(Glu) + 43 Gly-tRNA(Gly) + 17 His-tRNA(His) + 49 Ile-tRNA(Ile) + 64 Leu-tRNA(Leu) + 37 Lys-tRNA(Lys) + 11 Met-tRNA(Met) + 30 Phe-tRNA(Phe) + 33 Pro-tRNA(Pro) + 54 Ser-tRNA(Ser) + 36 Thr-tRNA(Thr) + 12 Trp-tRNA(Trp) + 22 Tyr-tRNA(Tyr) + 28 Val-tRNA(Val) -> 2634 H+ + 2634 phosphate + 1317 ADP + 1317 GDP + 46 tRNA(Ala) + 32 tRNA(Arg) + 24 tRNA(Asn) + 42 tRNA(Asp) + 6 tRNA(Cys) + 20 tRNA(Gln) + 52 tRNA(Glu) + 43 tRNA(Gly) + 17 tRNA(His) + 49 tRNA(Ile) + 64 tRNA(Leu) + 37 tRNA(Lys) + 11 tRNA(Met) + 30 tRNA(Phe) + 33 tRNA(Pro) + 54 tRNA(Ser) + 36 tRNA(Thr) + 12 tRNA(Trp) + 22 tRNA(Tyr) + 28 tRNA(Val) + YPL023C_peptide  (cytoplasm)

19064. r_YPL028W_peptide_translation
   1598 H2O + 799 ATP + 799 GTP + 53 Ala-tRNA(Ala) + 11 Arg-tRNA(Arg) + 19 Asn-tRNA(Asn) + 19 Asp-tRNA(Asp) + 6 Cys-tRNA(Cys) + 16 Gln-tRNA(Gln) + 22 Glu-tRNA(Glu) + 38 Gly-tRNA(Gly) + 6 His-tRNA(His) + 25 Ile-tRNA(Ile) + 29 Leu-tRNA(Leu) + 30 Lys-tRNA(Lys) + 6 Met-tRNA(Met) + 12 Phe-tRNA(Phe) + 15 Pro-tRNA(Pro) + 27 Ser-tRNA(Ser) + 16 Thr-tRNA(Thr) + 3 Trp-tRNA(Trp) + 7 Tyr-tRNA(Tyr) + 39 Val-tRNA(Val) -> 1598 H+ + 1598 phosphate + 799 ADP + 799 GDP + 53 tRNA(Ala) + 11 tRNA(Arg) + 19 tRNA(Asn) + 19 tRNA(Asp) + 6 tRNA(Cys) + 16 tRNA(Gln) + 22 tRNA(Glu) + 38 tRNA(Gly) + 6 tRNA(His) + 25 tRNA(Ile) + 29 tRNA(Leu) + 30 tRNA(Lys) + 6 tRNA(Met) + 12 tRNA(Phe) + 15 tRNA(Pro) + 27 tRNA(Ser) + 16 tRNA(Thr) + 3 tRNA(Trp) + 7 tRNA(Tyr) + 39 tRNA(Val) + YPL028W_peptide  (cytoplasm)

19065. r_YPL036W_peptide_translation
   3794 H2O + 1897 ATP + 1897 GTP + 103 Ala-tRNA(Ala) + 34 Arg-tRNA(Arg) + 31 Asn-tRNA(Asn) + 53 Asp-tRNA(Asp) + 9 Cys-tRNA(Cys) + 26 Gln-tRNA(Gln) + 61 Glu-tRNA(Glu) + 76 Gly-tRNA(Gly) + 13 His-tRNA(His) + 69 Ile-tRNA(Ile) + 89 Leu-tRNA(Leu) + 46 Lys-tRNA(Lys) + 23 Met-tRNA(Met) + 37 Phe-tRNA(Phe) + 34 Pro-tRNA(Pro) + 71 Ser-tRNA(Ser) + 56 Thr-tRNA(Thr) + 15 Trp-tRNA(Trp) + 23 Tyr-tRNA(Tyr) + 79 Val-tRNA(Val) -> 3794 H+ + 3794 phosphate + 1897 ADP + 1897 GDP + 103 tRNA(Ala) + 34 tRNA(Arg) + 31 tRNA(Asn) + 53 tRNA(Asp) + 9 tRNA(Cys) + 26 tRNA(Gln) + 61 tRNA(Glu) + 76 tRNA(Gly) + 13 tRNA(His) + 69 tRNA(Ile) + 89 tRNA(Leu) + 46 tRNA(Lys) + 23 tRNA(Met) + 37 tRNA(Phe) + 34 tRNA(Pro) + 71 tRNA(Ser) + 56 tRNA(Thr) + 15 tRNA(Trp) + 23 tRNA(Tyr) + 79 tRNA(Val) + YPL036W_peptide  (cytoplasm)

19066. r_YPL040C_peptide_translation
   4014 H2O + 2007 ATP + 2007 GTP + 42 Ala-tRNA(Ala) + 46 Arg-tRNA(Arg) + 51 Asn-tRNA(Asn) + 52 Asp-tRNA(Asp) + 14 Cys-tRNA(Cys) + 49 Gln-tRNA(Gln) + 67 Glu-tRNA(Glu) + 47 Gly-tRNA(Gly) + 34 His-tRNA(His) + 72 Ile-tRNA(Ile) + 119 Leu-tRNA(Leu) + 79 Lys-tRNA(Lys) + 16 Met-tRNA(Met) + 38 Phe-tRNA(Phe) + 41 Pro-tRNA(Pro) + 79 Ser-tRNA(Ser) + 52 Thr-tRNA(Thr) + 18 Trp-tRNA(Trp) + 42 Tyr-tRNA(Tyr) + 45 Val-tRNA(Val) -> 4014 H+ + 4014 phosphate + 2007 ADP + 2007 GDP + 42 tRNA(Ala) + 46 tRNA(Arg) + 51 tRNA(Asn) + 52 tRNA(Asp) + 14 tRNA(Cys) + 49 tRNA(Gln) + 67 tRNA(Glu) + 47 tRNA(Gly) + 34 tRNA(His) + 72 tRNA(Ile) + 119 tRNA(Leu) + 79 tRNA(Lys) + 16 tRNA(Met) + 38 tRNA(Phe) + 41 tRNA(Pro) + 79 tRNA(Ser) + 52 tRNA(Thr) + 18 tRNA(Trp) + 42 tRNA(Tyr) + 45 tRNA(Val) + YPL040C_peptide  (cytoplasm)

19067. r_YPL053C_peptide_translation
   1790 H2O + 895 ATP + 895 GTP + 23 Ala-tRNA(Ala) + 17 Arg-tRNA(Arg) + 28 Asn-tRNA(Asn) + 31 Asp-tRNA(Asp) + 7 Cys-tRNA(Cys) + 17 Gln-tRNA(Gln) + 34 Glu-tRNA(Glu) + 23 Gly-tRNA(Gly) + 9 His-tRNA(His) + 36 Ile-tRNA(Ile) + 27 Leu-tRNA(Leu) + 35 Lys-tRNA(Lys) + 13 Met-tRNA(Met) + 34 Phe-tRNA(Phe) + 20 Pro-tRNA(Pro) + 30 Ser-tRNA(Ser) + 15 Thr-tRNA(Thr) + 12 Trp-tRNA(Trp) + 18 Tyr-tRNA(Tyr) + 18 Val-tRNA(Val) -> 1790 H+ + 1790 phosphate + 895 ADP + 895 GDP + 23 tRNA(Ala) + 17 tRNA(Arg) + 28 tRNA(Asn) + 31 tRNA(Asp) + 7 tRNA(Cys) + 17 tRNA(Gln) + 34 tRNA(Glu) + 23 tRNA(Gly) + 9 tRNA(His) + 36 tRNA(Ile) + 27 tRNA(Leu) + 35 tRNA(Lys) + 13 tRNA(Met) + 34 tRNA(Phe) + 20 tRNA(Pro) + 30 tRNA(Ser) + 15 tRNA(Thr) + 12 tRNA(Trp) + 18 tRNA(Tyr) + 18 tRNA(Val) + YPL053C_peptide  (cytoplasm)

19068. r_YPL057C_peptide_translation
   1534 H2O + 767 ATP + 767 GTP + 15 Ala-tRNA(Ala) + 16 Arg-tRNA(Arg) + 16 Asn-tRNA(Asn) + 25 Asp-tRNA(Asp) + 7 Cys-tRNA(Cys) + 7 Gln-tRNA(Gln) + 16 Glu-tRNA(Glu) + 15 Gly-tRNA(Gly) + 9 His-tRNA(His) + 28 Ile-tRNA(Ile) + 49 Leu-tRNA(Leu) + 36 Lys-tRNA(Lys) + 8 Met-tRNA(Met) + 22 Phe-tRNA(Phe) + 18 Pro-tRNA(Pro) + 30 Ser-tRNA(Ser) + 20 Thr-tRNA(Thr) + 9 Trp-tRNA(Trp) + 24 Tyr-tRNA(Tyr) + 13 Val-tRNA(Val) -> 1534 H+ + 1534 phosphate + 767 ADP + 767 GDP + 15 tRNA(Ala) + 16 tRNA(Arg) + 16 tRNA(Asn) + 25 tRNA(Asp) + 7 tRNA(Cys) + 7 tRNA(Gln) + 16 tRNA(Glu) + 15 tRNA(Gly) + 9 tRNA(His) + 28 tRNA(Ile) + 49 tRNA(Leu) + 36 tRNA(Lys) + 8 tRNA(Met) + 22 tRNA(Phe) + 18 tRNA(Pro) + 30 tRNA(Ser) + 20 tRNA(Thr) + 9 tRNA(Trp) + 24 tRNA(Tyr) + 13 tRNA(Val) + YPL057C_peptide  (cytoplasm)

19069. r_YPL059W_peptide_translation
   606 H2O + 303 ATP + 303 GTP + 12 Ala-tRNA(Ala) + 9 Arg-tRNA(Arg) + 5 Asn-tRNA(Asn) + 6 Asp-tRNA(Asp) + 2 Cys-tRNA(Cys) + 4 Gln-tRNA(Gln) + 18 Glu-tRNA(Glu) + 9 Gly-tRNA(Gly) + 10 Ile-tRNA(Ile) + 15 Leu-tRNA(Leu) + 9 Lys-tRNA(Lys) + 5 Met-tRNA(Met) + 9 Phe-tRNA(Phe) + 11 Pro-tRNA(Pro) + 8 Ser-tRNA(Ser) + 7 Thr-tRNA(Thr) + Trp-tRNA(Trp) + 4 Tyr-tRNA(Tyr) + 7 Val-tRNA(Val) -> 606 H+ + 606 phosphate + 303 ADP + 303 GDP + 12 tRNA(Ala) + 9 tRNA(Arg) + 5 tRNA(Asn) + 6 tRNA(Asp) + 2 tRNA(Cys) + 4 tRNA(Gln) + 18 tRNA(Glu) + 9 tRNA(Gly) + 10 tRNA(Ile) + 15 tRNA(Leu) + 9 tRNA(Lys) + 5 tRNA(Met) + 9 tRNA(Phe) + 11 tRNA(Pro) + 8 tRNA(Ser) + 7 tRNA(Thr) + tRNA(Trp) + 4 tRNA(Tyr) + 7 tRNA(Val) + YPL059W_peptide  (cytoplasm)

19070. r_YPL060W_peptide_translation
   1658 H2O + 829 ATP + 829 GTP + 16 Ala-tRNA(Ala) + 24 Arg-tRNA(Arg) + 21 Asn-tRNA(Asn) + 27 Asp-tRNA(Asp) + 3 Cys-tRNA(Cys) + 11 Gln-tRNA(Gln) + 24 Glu-tRNA(Glu) + 19 Gly-tRNA(Gly) + 8 His-tRNA(His) + 32 Ile-tRNA(Ile) + 66 Leu-tRNA(Leu) + 32 Lys-tRNA(Lys) + 16 Met-tRNA(Met) + 14 Phe-tRNA(Phe) + 10 Pro-tRNA(Pro) + 36 Ser-tRNA(Ser) + 22 Thr-tRNA(Thr) + Trp-tRNA(Trp) + 12 Tyr-tRNA(Tyr) + 20 Val-tRNA(Val) -> 1658 H+ + 1658 phosphate + 829 ADP + 829 GDP + 16 tRNA(Ala) + 24 tRNA(Arg) + 21 tRNA(Asn) + 27 tRNA(Asp) + 3 tRNA(Cys) + 11 tRNA(Gln) + 24 tRNA(Glu) + 19 tRNA(Gly) + 8 tRNA(His) + 32 tRNA(Ile) + 66 tRNA(Leu) + 32 tRNA(Lys) + 16 tRNA(Met) + 14 tRNA(Phe) + 10 tRNA(Pro) + 36 tRNA(Ser) + 22 tRNA(Thr) + tRNA(Trp) + 12 tRNA(Tyr) + 20 tRNA(Val) + YPL060W_peptide  (cytoplasm)

19071. r_YPL061W_peptide_translation
   2006 H2O + 1003 ATP + 1003 GTP + 44 Ala-tRNA(Ala) + 17 Arg-tRNA(Arg) + 27 Asn-tRNA(Asn) + 27 Asp-tRNA(Asp) + 7 Cys-tRNA(Cys) + 11 Gln-tRNA(Gln) + 36 Glu-tRNA(Glu) + 45 Gly-tRNA(Gly) + 4 His-tRNA(His) + 35 Ile-tRNA(Ile) + 38 Leu-tRNA(Leu) + 37 Lys-tRNA(Lys) + 12 Met-tRNA(Met) + 21 Phe-tRNA(Phe) + 21 Pro-tRNA(Pro) + 24 Ser-tRNA(Ser) + 37 Thr-tRNA(Thr) + 4 Trp-tRNA(Trp) + 16 Tyr-tRNA(Tyr) + 38 Val-tRNA(Val) -> 2006 H+ + 2006 phosphate + 1003 ADP + 1003 GDP + 44 tRNA(Ala) + 17 tRNA(Arg) + 27 tRNA(Asn) + 27 tRNA(Asp) + 7 tRNA(Cys) + 11 tRNA(Gln) + 36 tRNA(Glu) + 45 tRNA(Gly) + 4 tRNA(His) + 35 tRNA(Ile) + 38 tRNA(Leu) + 37 tRNA(Lys) + 12 tRNA(Met) + 21 tRNA(Phe) + 21 tRNA(Pro) + 24 tRNA(Ser) + 37 tRNA(Thr) + 4 tRNA(Trp) + 16 tRNA(Tyr) + 38 tRNA(Val) + YPL061W_peptide  (cytoplasm)

19072. r_YPL069C_peptide_translation
   1346 H2O + 673 ATP + 673 GTP + 11 Ala-tRNA(Ala) + 12 Arg-tRNA(Arg) + 29 Asn-tRNA(Asn) + 20 Asp-tRNA(Asp) + 15 Gln-tRNA(Gln) + 20 Glu-tRNA(Glu) + 12 Gly-tRNA(Gly) + 13 His-tRNA(His) + 33 Ile-tRNA(Ile) + 51 Leu-tRNA(Leu) + 18 Lys-tRNA(Lys) + 11 Met-tRNA(Met) + 13 Phe-tRNA(Phe) + 13 Pro-tRNA(Pro) + 22 Ser-tRNA(Ser) + 19 Thr-tRNA(Thr) + 2 Trp-tRNA(Trp) + 11 Tyr-tRNA(Tyr) + 11 Val-tRNA(Val) -> 1346 H+ + 1346 phosphate + 673 ADP + 673 GDP + 11 tRNA(Ala) + 12 tRNA(Arg) + 29 tRNA(Asn) + 20 tRNA(Asp) + 15 tRNA(Gln) + 20 tRNA(Glu) + 12 tRNA(Gly) + 13 tRNA(His) + 33 tRNA(Ile) + 51 tRNA(Leu) + 18 tRNA(Lys) + 11 tRNA(Met) + 13 tRNA(Phe) + 13 tRNA(Pro) + 22 tRNA(Ser) + 19 tRNA(Thr) + 2 tRNA(Trp) + 11 tRNA(Tyr) + 11 tRNA(Val) + YPL069C_peptide  (cytoplasm)